Ruminococcus torques ATCC 27756 (cgj-tang/MAMBO_MCMC_run): Galactose metabolism
Organism: [Ruminococcus] torques ATCC 27756
3 reactions and 4 genes.
The model file names no subsystems; reactions are grouped by the subsystem or pathway that their identifiers have in BiGG, VMH, KEGG or MetaCyc, so a group may be only a fragment of its pathway.

- H2O + Raffinose → D-Galactose + Sucrose in the cytosol. Raffinose galactohydrolase (EC 3.2.1.22), encoded by 0000000.0.peg.1920 and 0000000.0.peg.2203.
- ATP + D-Galactose → ADP + (2R,3R,4S,5R,6R)-3,4,5-trihydroxy-6-(hydroxymethyl)oxan-2-yl phosphate + H+ in the cytosol. galactokinase (EC 2.7.1.6), encoded by 0000000.0.peg.814.
- (2R,3R,4S,5R,6R)-3,4,5-trihydroxy-6-(hydroxymethyl)oxan-2-yl phosphate + H+ + UTP ⇌ Diphosphate + UDP-D-galactose(2-) in the cytosol. galactose-1-phosphate uridylyltransferase (EC 2.7.7.12), encoded by 0000000.0.peg.777.

Genes: 0000000.0.peg.814, 0000000.0.peg.777, 0000000.0.peg.1920, 0000000.0.peg.2203